One subsystem of Model Exported from COBRA Toolbox (jensenlab/BacterAI), a genome-scale metabolic model of an organism or community that the file does not name: 6 reactions and 6 genes.
The model file names no subsystems; reactions are grouped by the subsystem or pathway that their identifiers have in BiGG, VMH, KEGG or MetaCyc, so a group may be only a fragment of its pathway.

reaction | equation | compartment | EC | gene rule | PMID
ATP:NAD+ 2'-phosphotransferase | ATP + NAD -> NADP + ADP + H+ | cytosol | 2.7.1.23 | DK181_RS05760 | -
Nicotinamide amidohydrolase | H2O + Nicotinamide -> Ammonium + Niacin | cytosol | 3.5.1.19 | DK181_RS02315 | -
Nicotinate D-ribonucleotide:pyrophosphate phosphoribosyltransferase | H2O + ATP + PRPP + Niacin -> ADP + Phosphate + PPi + H+ + Nicotinate ribonucleotide | cytosol | 6.3.4.21 | DK181_RS01895 | -
ATP:nicotinamide-nucleotide adenylyltransferase | ATP + Nicotinate ribonucleotide -> PPi + Deamido-NAD | cytosol | 2.7.7.18 | DK181_RS02435 | -
Deamino-NAD+:ammonia ligase (AMP-forming) | ATP + Ammonium + Deamido-NAD -> NAD + PPi + AMP + 2 H+ | cytosol | 6.3.1.5 | DK181_RS01900 | -
NADP phosphatase | H2O + NADP -> NAD + Phosphate | cytosol | 3.1.3.- | DK181_RS09570 | -

Subsystem: Nicotinate and nicotinamide metabolism